One subsystem of Path2Models BMID000000141198, a genome-scale metabolic model of Corynebacterium aurimucosum (strain ATCC 700975 / DSM 44827 / CN-1): 42 reactions and 53 genes.
The model assigns no subsystems; reactions are grouped by the KEGG pathway of their KEGG reaction, so a group may be only a fragment of its pathway. Arrows are two-way because the pipeline did not curate directions.

- CoA + acetoacetyl-CoA(4-) <=> 2 acetyl-CoA(4-) in the intracellular. Acetyl-CoA:acetyl-CoA C-acetyltransferase (EC 2.3.1.16, 2.3.1.9), encoded by CAURI_RS03120 or CAURI_RS04580 or CAURI_RS11390.
- H2O + acetyl-CoA(4-) + 3-methyl-2-oxobutanoate <=> H(+) + CoA + (2S)-2-isopropylmalate(2-) in the intracellular. acetyl-CoA:3-methyl-2-oxobutanoate C-acetyltransferase (thioester-hydrolysing, carboxymethyl-forming) (EC 2.3.3.13, 4.1.3.12), encoded by leuA or MetaCyc_GMCS_2382_MONOMER.
- CoA + acetyl phosphate(2-) <=> acetyl-CoA(4-) + phosphate in the intracellular. acetyl-CoA:phosphate acetyltransferase (EC 2.3.1.8), encoded by pta or MetaCyc_GMCS_1030_MONOMER.
- CoA + pyruvate <=> acetyl-CoA(4-) + formate in the intracellular. Acetyl-CoA:formate C-acetyltransferase (EC 1.97.1.4, 2.3.1.54), encoded by pflB or lpdA or CAURI_RS02885 or aceE or MetaCyc_GMCS_1268_MONOMER or MetaCyc_GMCS_1269_MONOMER.
- H(+) + AMP + acetyl-CoA(4-) <=> CoA + acetyl AMP in the intracellular. acetyl adenylate:CoA acetyltransferase (EC 6.2.1.1), encoded by CAURI_RS04600.
- H(+) + acetate + ATP <=> diphosphate(3-) + acetyl AMP in the intracellular. ATP:acetate adenylyltransferase (EC 6.2.1.1), encoded by CAURI_RS04600.
- acetyl phosphate(2-) + phosphate <=> diphosphate(3-) + acetate in the intracellular. diphosphate:acetate phosphotransferase (EC 2.7.2.12), encoded by CAURI_RS11970.
- H2O + acetaldehyde + NAD(+) <=> 2 H(+) + NADH(2-) + acetate in the intracellular. Acetaldehyde:NAD+ oxidoreductase (EC 1.17.1.4, 1.2.1.18, 1.2.1.19, 1.2.1.21, 1.2.1.22, 1.2.1.24, 1.2.1.28, 1.2.1.3, 1.2.1.31, 1.2.1.32, 1.2.1.36, 1.2.1.39, 1.2.1.41, 1.2.1.46, 1.2.1.47, 1.2.1.48, 1.2.1.5, 1.2.1.69, 1.2.1.8, 1.5.1.12), encoded by exaC or MetaCyc_GMCS_2270_MONOMER or MetaCyc_GMCS_1544_MONOMER.
- acetyl phosphate(2-) + ADP <=> acetate + ATP in the intracellular. ATP:acetate phosphotransferase (EC 2.7.2.1, 2.7.2.15), encoded by CAURI_RS11970 or MetaCyc_GMCS_1031_MONOMER.
- H2O + pyruvate + Ubiquinone <=> CO(2) + acetate + Ubiquinol in the intracellular. pyruvate:ubiquinone oxidoreductase (EC 1.2.5.1), encoded by CAURI_RS11515.
- H2O + NADP(+) + acetaldehyde <=> 2 H(+) + acetate + NADPH in the intracellular. Acetaldehyde:NADP+ oxidoreductase (EC 1.2.1.3, 1.2.1.4, 1.2.1.5), encoded by exaC.
- H2O + acetyl phosphate(2-) <=> H(+) + acetate + phosphate in the intracellular. Acetyl phosphate phosphohydrolase (EC 3.6.1.7), encoded by CAURI_RS08360.
- CoA + acetate + ATP <=> acetyl-CoA(4-) + ADP + phosphate in the intracellular. Acetate:CoA ligase (ADP-forming) (EC 6.2.1.13), encoded by CAURI_RS04600.
- H(+) + malonyl-CoA(5-) + ADP + phosphate <=> acetyl-CoA(4-) + ATP + bicarbonate in the intracellular. Acetyl-CoA:carbon-dioxide ligase (ADP-forming) (EC 6.4.1.2), encoded by CAURI_RS02965 or CAURI_RS03140.
- pyruvate + ATP + bicarbonate <=> H(+) + oxaloacetate + ADP + phosphate in the intracellular. Pyruvate:carbon-dioxide ligase (ADP-forming) (EC 6.4.1.1), encoded by CAURI_RS02945 or MetaCyc_GMCS_2624_MONOMER.
- H(+) + oxaloacetate + GTP <=> CO(2) + GDP(2-) + phosphoenolpyruvate in the intracellular. GTP:oxaloacetate carboxy-lyase (adding GTP;phosphoenolpyruvate-forming) (EC 4.1.1.32), encoded by CAURI_RS12335 or ppc or MetaCyc_GMCS_1905_MONOMER.
- H(+) + H(+) + pyruvate + Thiamine diphosphate <=> CO(2) + 2-Hydroxyethyl-ThPP in the intracellular. pyruvate:thiamin diphosphate acetaldehydetransferase (decarboxylating) (EC 1.2.4.1, 2.2.1.6, 4.1.1.1), encoded by aceE or CAURI_RS03460 or CAURI_RS05900 or ilvN or lpdA or CAURI_RS02885 or MetaCyc_GMCS_2341_MONOMER or MetaCyc_GMCS_1127_MONOMER.
- H(+) + [Dihydrolipoyllysine-residue acetyltransferase] S-acetyldihydrolipoyllysine + Thiamine diphosphate <=> 2-Hydroxyethyl-ThPP + Enzyme N6-(lipoyl)lysine in the intracellular. R03270 (EC 1.2.4.1), encoded by aceE or lpdA or CAURI_RS02885.
- H(+) + NADH(2-) + Enzyme N6-(lipoyl)lysine <=> dihydrolipoylprotein + NAD(+) in the intracellular. enzyme N6-(dihydrolipoyl)lysine:NAD+ oxidoreductase (EC 1.8.1.4), encoded by lpdA or CAURI_RS02885 or sucB or aceE.
- dihydrolipoylprotein + acetyl-CoA(4-) <=> CoA + [Dihydrolipoyllysine-residue acetyltransferase] S-acetyldihydrolipoyllysine in the intracellular. acetyl-CoA:enzyme N6-(dihydrolipoyl)lysine S-acetyltransferase (EC 2.3.1.12), encoded by lpdA or CAURI_RS02885 or aceE.
- H(+) + NADH(2-) + pyruvate <=> (S)-lactate + NAD(+) in the intracellular. (S)-Lactate:NAD+ oxidoreductase (EC 1.1.1.27), encoded by CAURI_RS12550 or CAURI_RS04210 or MetaCyc_GMCS_619_MONOMER or MetaCyc_GMCS_2236_MONOMER.
- 2 H(+) + pyruvate + 2 ferrocytochrome c <=> (S)-lactate + 2 ferricytochrome c in the intracellular. (S)-Lactate:ferricytochrome-c 2-oxidoreductase (EC 1.1.2.3), encoded by CAURI_RS04210 or CAURI_RS12550.
- pyruvate + (S)-malate <=> (S)-lactate + oxaloacetate in the intracellular. (S)-Lactate:oxaloacetate oxidoreductase (EC 1.1.99.7), encoded by CAURI_RS04210 or CAURI_RS12550.
- H2O + (S)-lactaldehyde + NAD(+) <=> 2 H(+) + NADH(2-) + (S)-lactate in the intracellular. (S)-lactaldehyde:NAD+ oxidoreductase (EC 1.2.1.-, 1.2.1.21, 1.2.1.22), encoded by MetaCyc_GMCS_2274_MONOMER.
- H(+) + NADH(2-) + oxaloacetate <=> NAD(+) + (S)-malate in the intracellular. (S)-malate:NAD+ oxidoreductase (EC 1.1.1.299, 1.1.1.37, 1.1.1.38), encoded by CAURI_RS09800 or MetaCyc_GMCS_388_MONOMER.
- H2O + fumarate(2-) <=> (S)-malate in the intracellular. (S)-malate hydro-lyase (fumarate-forming) (EC 4.2.1.2), encoded by CAURI_RS04950 or MetaCyc_GMCS_1799_MONOMER.
- H(+) + FAD + (S)-malate <=> H(+) + FADH2 + oxaloacetate in the intracellular. (S)-Malate:(acceptor) oxidoreductase (EC 1.1.5.4, 1.1.99.16), encoded by mqo.
- H(+) + CO(2) + phosphoenolpyruvate + IDP <=> ITP(3-) + oxaloacetate in the intracellular. ITP:oxaloacetate carboxy-lyase (adding ITP; phosphoenolpyruvate-forming) (EC 4.1.1.32, 4.1.1.49), encoded by CAURI_RS12335 or ppc.
- H(+) + oxaloacetate + phosphate <=> CO(2) + H2O + phosphoenolpyruvate in the intracellular. phosphate:oxaloacetate carboxy-lyase (adding phosphate;phosphoenolpyruvate-forming) (EC 4.1.1.31), encoded by ppc or CAURI_RS12335.
- H(+) + CO(2) + reduced ferredoxin + acetyl-CoA(4-) <=> CoA + oxidized ferredoxin + pyruvate in the intracellular. pyruvate:ferredoxin 2-oxidoreductase (CoA-acetylating) (EC 1.2.7.-, 1.2.7.1), encoded by lpdA or CAURI_RS02885 or aceE or pflB.
- pyruvate + ATP <=> H(+) + ADP + phosphoenolpyruvate in the intracellular. ATP:pyruvate 2-O-phosphotransferase (EC 2.7.1.40), encoded by CAURI_RS02725 or pyk or ndk or MetaCyc_GMCS_2060_MONOMER or MetaCyc_GMCS_1239_MONOMER.
- pyruvate + ribonucleoside triphosphate <=> ribonucleoside diphosphate + phosphoenolpyruvate in the intracellular. NTP:pyruvate O2-phosphotransferase (EC 2.7.1.40), encoded by CAURI_RS02725 or pyk.
- CO(2) + ADP + phosphoenolpyruvate <=> ATP + oxaloacetate in the intracellular. ATP:oxaloacetate carboxy-lyase (transphosphorylating;phosphoenolpyruvate-forming) (EC 4.1.1.49), encoded by ppc or CAURI_RS12335.
- H(+) + oxaloacetate <=> CO(2) + pyruvate in the intracellular. oxaloacetate carboxy-lyase (pyruvate-forming) (EC 1.1.1.38, 1.1.1.40, 4.1.1.-, 4.1.1.3), encoded by CAURI_RS02945.
- NAD(+) + (S)-malate <=> NADH(2-) + CO(2) + pyruvate in the intracellular. (S)-malate:NAD+ oxidoreductase (decarboxylating) (EC 1.1.1.38, 1.1.1.39, 1.1.1.40, 4.1.1.3), no gene assigned.
- CO(2) + pyruvate + NADPH <=> NADP(+) + (S)-malate in the intracellular. (S)-Malate:NADP+ oxidoreductase(oxaloacetate-decarboxylating) (EC 1.1.1.38, 1.1.1.39, 1.1.1.40, 4.1.1.3), no gene assigned.
- H(+) + oxaloacetate + NADPH <=> NADP(+) + (S)-malate in the intracellular. (S)-malate:NADP+ oxidoreductase (EC 1.1.1.299, 1.1.1.82), encoded by CAURI_RS09800.
- H2O + acetyl-CoA(4-) + glyoxylate <=> H(+) + CoA + (S)-malate in the intracellular. acetyl-CoA:glyoxylate C-acetyltransferase (thioester-hydrolysing, carboxymethyl-forming) (EC 2.3.3.9, 4.1.3.2), no gene assigned.
- H(+) + NADH(2-) + acetyl-CoA(4-) <=> CoA + acetaldehyde + NAD(+) in the intracellular. acetaldehyde:NAD+ oxidoreductase (CoA-acetylating) (EC 1.2.1.10), encoded by MetaCyc_GMCS_2270_MONOMER or MetaCyc_GMCS_1544_MONOMER.
- H(+) + NADH(2-) + pyruvate <=> (R)-lactate + NAD(+) in the intracellular. (R)-Lactate:NAD+ oxidoreductase (EC 1.1.1.28), encoded by MetaCyc_GMCS_338_MONOMER.
- H2O + pyruvate + ATP <=> 2 H(+) + AMP + phosphoenolpyruvate + phosphate in the intracellular. ATP:pyruvate,water phosphotransferase (EC 2.7.9.2), encoded by CAURI_RS02725 or pyk.
- succinate(2-) + Ubiquinone <=> Ubiquinol + fumarate(2-) in the intracellular. Succinate:ubiquinone oxidoreductase (EC 1.3.5.1), encoded by CAURI_RS01455 or CAURI_RS01460 or CAURI_RS01465.

Genes: exaC, MetaCyc_GMCS_2270_MONOMER, MetaCyc_GMCS_1544_MONOMER, aceE, CAURI_RS03460, CAURI_RS05900, ilvN, lpdA, CAURI_RS02885, MetaCyc_GMCS_2341_MONOMER, MetaCyc_GMCS_1127_MONOMER, CAURI_RS12550, CAURI_RS04210, MetaCyc_GMCS_619_MONOMER, MetaCyc_GMCS_2236_MONOMER, CAURI_RS02725, pyk, ndk, MetaCyc_GMCS_2060_MONOMER, MetaCyc_GMCS_1239_MONOMER, sucB, CAURI_RS12335, ppc, MetaCyc_GMCS_1905_MONOMER, CAURI_RS04950, MetaCyc_GMCS_1799_MONOMER, CAURI_RS09800, MetaCyc_GMCS_388_MONOMER, CAURI_RS02945, MetaCyc_GMCS_2624_MONOMER, CAURI_RS03120, CAURI_RS04580, CAURI_RS11390, leuA, MetaCyc_GMCS_2382_MONOMER, pta, MetaCyc_GMCS_1030_MONOMER, CAURI_RS11970, MetaCyc_GMCS_1031_MONOMER, pflB, MetaCyc_GMCS_1268_MONOMER, MetaCyc_GMCS_1269_MONOMER, mqo, CAURI_RS11515, CAURI_RS04600, CAURI_RS08360, CAURI_RS02965, CAURI_RS03140, CAURI_RS01455, CAURI_RS01460, CAURI_RS01465, MetaCyc_GMCS_2274_MONOMER, MetaCyc_GMCS_338_MONOMER

Subsystem: Pyruvate metabolism